One subsystem of EMBL GEMs Leuconostoc gelidum subsp gasicomitatum LMG 18811 type strain LMG 18811, a genome-scale metabolic model of Leuconostoc gelidum subsp gasicomitatum LMG 18811 type strain LMG 18811: 46 reactions and 10 genes.
The model file names no subsystems; reactions are grouped by the subsystem or pathway that their identifiers have in BiGG, VMH, KEGG or MetaCyc, so a group may be only a fragment of its pathway.

reaction | equation | compartment | EC | gene rule | PMID
2-acyl-glycerophospho-ethanolamine acyltransferase (n-C14:1) | 2-Acyl-sn-glycero-3-phosphoethanolamine (n-C14:1) + ATP + Tetradecenoate (n-C14:1) => AMP + Phosphatidylethanolamine (ditetradec-7-enoyl, n-C14:1) + Diphosphate | cytosol | - | - | -
2-acyl-glycerophospho-ethanolamine acyltransferase (n-C16:1) | 2-Acyl-sn-glycero-3-phosphoethanolamine (n-C16:1) + ATP + Hexadecenoate (n-C16:1) => AMP + Phosphatidylethanolamine (dihexadec-9enoyl, n-C16:1) + Diphosphate | cytosol | - | - | -
Aldose reductase (acetol) | Acetol + H+ + NADH => (R)-Propane-1,2-diol + NAD+ | cytosol | - | WP_081457738.1 | -
Diacylglycerol kinase (n-C14:0) | 1,2-Diacyl-sn-glycerol (ditetradecanoyl, n-C14:0) + ATP => ADP + H+ + 1,2-ditetradecanoyl-sn-glycerol 3-phosphate | cytosol | - | WP_010386528.1 or WP_013231297.1 | -
CDP-diacylglycerol synthetase (n-C14:0) | CTP + H+ + 1,2-ditetradecanoyl-sn-glycerol 3-phosphate => CDP-1,2-ditetradecanoylglycerol + Diphosphate | cytosol | 2.7.7.41 | WP_010385965.1 | -
Phosphatidylserine syntase (n-C14:0) | CDP-1,2-ditetradecanoylglycerol + L-Serine => CMP + H+ + Phosphatidylserine (ditetradecanoyl, n-C14:0) | cytosol | - | - | -
Phosphatidylserine decarboxylase (n-C14:0) | H+ + Phosphatidylserine (ditetradecanoyl, n-C14:0) => CO2 + Phosphatidylethanolamine (ditetradecanoyl, n-C14:0) | cytosol | - | - | -
Diacylglycerol kinase (n-C16:0) | 1,2-Diacyl-sn-glycerol (dihexadecanoyl, n-C16:0) + ATP => ADP + H+ + 1,2-dihexadecanoyl-sn-glycerol 3-phosphate | cytosol | 2.7.1.107 | WP_010386528.1 or WP_013231297.1 | -
CDP-diacylglycerol synthetase (n-C16:0) | CTP + H+ + 1,2-dihexadecanoyl-sn-glycerol 3-phosphate => CDP-1,2-dihexadecanoylglycerol + Diphosphate | cytosol | 2.7.7.41 | WP_010385965.1 | -
CDPPT160 | CDP-1,2-dihexadecanoylglycerol + Myo-Inositol => CMP + H+ + Phosphatidyl 1D myo inositol | cytosol | - | - | -
Lysophospholipase L2 (2-acylglycerophosphotidate, n-C16:0) | 2-hexadecanoyl-sn-glycerol 3-phosphate + H2O => Glycerol 3-phosphate + 2 H+ + Hexadecanoate (n-C16:0) | cytosol | 3.1.1.5 | - | -
Glycerol-3-phosphate acyltransferase (C12:0) | Dodecanoyl-ACP (n-C12:0ACP) + Glycerol 3-phosphate => 1-dodecanoyl-sn-glycerol 3-phosphate + Acyl carrier protein | cytosol | 2.3.1.15 | WP_081457748.1 | -
1-tetradecanoyl-sn-glycerol 3-phosphate O-acyltransferase (n-C12:0) | 1-dodecanoyl-sn-glycerol 3-phosphate + Dodecanoyl-ACP (n-C12:0ACP) => Acyl carrier protein + 1,2-didodecanoyl-sn-glycerol 3-phosphate | cytosol | 2.3.1.51 | - | -
CDP-diacylglycerol synthetase (n-C12:0) | CTP + H+ + 1,2-didodecanoyl-sn-glycerol 3-phosphate => CDP-1,2-didodecanoylglycerol + Diphosphate | cytosol | 2.7.7.41 | WP_010385965.1 | -
Phosphatidylserine syntase (n-C12:0) | CDP-1,2-didodecanoylglycerol + L-Serine => CMP + H+ + Phosphatidylserine (didodecanoyl, n-C12:0) | cytosol | 2.7.8.8 | - | -
Phosphatidylserine decarboxylase (n-C12:0) | H+ + Phosphatidylserine (didodecanoyl, n-C12:0) => CO2 + Phosphatidylethanolamine (didodecanoyl, n-C12:0) | cytosol | 4.1.1.65 | - | -
Glycerol-3-phosphate acyltransferase (C14:0) | Glycerol 3-phosphate + Myristoyl-ACP (n-C14:0ACP) => 1-tetradecanoyl-sn-glycerol 3-phosphate + Acyl carrier protein | cytosol | 2.3.1.15 | WP_081457748.1 | -
1-tetradecanoyl-sn-glycerol 3-phosphate O-acyltransferase (n-C14:0) | 1-tetradecanoyl-sn-glycerol 3-phosphate + Myristoyl-ACP (n-C14:0ACP) => Acyl carrier protein + 1,2-ditetradecanoyl-sn-glycerol 3-phosphate | cytosol | 2.3.1.51 | - | -
Glycerol-3-phosphate acyltransferase (C16:0) | Glycerol 3-phosphate + Palmitoyl-ACP (n-C16:0ACP) => 1-hexadecanoyl-sn-glycerol 3-phosphate + Acyl carrier protein | cytosol | 2.3.1.15 | WP_010384569.1 or WP_081457748.1 | -
1-hexadecanoyl-sn-glycerol 3-phosphate O-acyltransferase (n-C16:0) | 1-hexadecanoyl-sn-glycerol 3-phosphate + Palmitoyl-ACP (n-C16:0ACP) => Acyl carrier protein + 1,2-dihexadecanoyl-sn-glycerol 3-phosphate | cytosol | 2.3.1.51 | - | -
Glycerol-3-phosphate acyltransferase (C18:0) | Glycerol 3-phosphate + Octadecanoyl-ACP (n-C18:0ACP) => 1-octadecanoyl-sn-glycerol 3-phosphate + Acyl carrier protein | cytosol | 2.3.1.15 | WP_010384569.1 or WP_081457748.1 | -
1-octadecanoyl-sn-glycerol 3-phosphate O-acyltransferase (n-C18:0) | 1-octadecanoyl-sn-glycerol 3-phosphate + Octadecanoyl-ACP (n-C18:0ACP) => Acyl carrier protein + 1,2-dioctadecanoyl-sn-glycerol 3-phosphate | cytosol | 2.3.1.51 | - | -
CDP-diacylglycerol synthetase (n-C18:0) | CTP + H+ + 1,2-dioctadecanoyl-sn-glycerol 3-phosphate => CDP-1,2-dioctadecanoylglycerol + Diphosphate | cytosol | 2.7.7.41 | WP_010385965.1 | -
Phosphatidylserine syntase (n-C18:0) | CDP-1,2-dioctadecanoylglycerol + L-Serine => CMP + H+ + Phosphatidylserine (dioctadecanoyl, n-C18:0) | cytosol | 2.7.8.8 | - | -
Phosphatidylserine decarboxylase (n-C18:0) | H+ + Phosphatidylserine (dioctadecanoyl, n-C18:0) => CO2 + Phosphatidylethanolamine (dioctadecanoyl, n-C18:0) | cytosol | 4.1.1.65 | - | -
Glycerol-3-phosphate acyltransferase (C18:1) | Glycerol 3-phosphate + Cis-octadec-11-enoyl-[acyl-carrier protein] (n-C18:1) => 1-octadec-11-enoyl-sn-glycerol 3-phosphate + Acyl carrier protein | cytosol | 2.3.1.15 | WP_010384569.1 or WP_081457748.1 | -
1-octadec-7-enoyl-sn-glycerol 3-phosphate O-acyltransferase (n-C18:1) | 1-octadec-11-enoyl-sn-glycerol 3-phosphate + Cis-octadec-11-enoyl-[acyl-carrier protein] (n-C18:1) => Acyl carrier protein + 1,2-dioctadec-11-enoyl-sn-glycerol 3-phosphate | cytosol | 2.3.1.51 | - | -
Glycerol-3-phosphate dehydrogenase (NAD) | Glycerol 3-phosphate + NAD+ <=> Dihydroxyacetone phosphate + H+ + NADH | cytosol | 1.1.1.94 | WP_010385953.1 | -
2-acyl-glycerophospho-ethanolamine acyltransferase (n-C16:0) | 2-Acyl-sn-glycero-3-phosphoethanolamine (n-C16:0) + ATP + Hexadecanoate (n-C16:0) => AMP + Phosphatidylethanolamine (dihexadecanoyl, n-C16:0) + Diphosphate | cytosol | 2.3.1.40 | - | -
Lysophospholipase L2 (2-acylglycerophosphotidate, n-C18:1) | 2-octadec-11-enoyl-sn-glycerol 3-phosphate + H2O => Glycerol 3-phosphate + 2 H+ + Octadecenoate (n-C18:1) | cytosol | - | - | -
Lysophospholipase L2 (2-acylglycerophosphoethanolamine, n-C12:0) | 2-Acyl-sn-glycero-3-phosphoethanolamine (n-C12:0) + H2O => Dodecanoate (n-C12:0) + Sn-Glycero-3-phosphoethanolamine + H+ | cytosol | - | - | -
Glycerophosphodiester phosphodiesterase (Glycerophosphoethanolamine) | Sn-Glycero-3-phosphoethanolamine + H2O => Ethanolamine + Glycerol 3-phosphate + H+ | cytosol | 3.1.4.46 | WP_010382864.1 or WP_010386232.1 or WP_013231142.1 | -
Lysophospholipase L2 (2-acylglycerophosphoethanolamine, n-C14:0) | 2-Acyl-sn-glycero-3-phosphoethanolamine (n-C14:0) + H2O => Sn-Glycero-3-phosphoethanolamine + H+ + Tetradecanoate (n-C14:0) | cytosol | - | - | -
Lysophospholipase L2 (2-acylglycerophosphoethanolamine, n-C18:0) | 2-Acyl-sn-glycero-3-phosphoethanolamine (n-C18:0) + H2O => Sn-Glycero-3-phosphoethanolamine + H+ + Octadecanoate (n-C18:0) | cytosol | 3.1.1.5 | - | -
Phosphatidate phosphatase (periplasmic, n-C14:0) | H2O + 1,2-ditetradecanoyl-sn-glycerol 3-phosphate => 1,2-Diacyl-sn-glycerol (ditetradecanoyl, n-C14:0) + Phosphate | periplasm | - | - | -
Phospholipase A1 (phosphatidate, n-C16:0) (periplasm) | H2O + 1,2-dihexadecanoyl-sn-glycerol 3-phosphate => 2-hexadecanoyl-sn-glycerol 3-phosphate + Hexadecanoate (n-C16:0) | periplasm | 3.1.1.32 | - | -
Phospholipase A1 (phosphatidate, n-C18:1) (periplasm) | H2O + 1,2-dioctadec-11-enoyl-sn-glycerol 3-phosphate => 2-octadec-11-enoyl-sn-glycerol 3-phosphate + Octadecenoate (n-C18:1) | periplasm | - | - | -
Phospholipase A1 (phosphatidylethanolamine, n-C12:0) (periplasm) | H2O + Phosphatidylethanolamine (didodecanoyl, n-C12:0) => 2-Acyl-sn-glycero-3-phosphoethanolamine (n-C12:0) + Dodecanoate (n-C12:0) + H+ | periplasm | - | - | -
Phospholipase A1 (phosphatidylethanolamine, n-C14:0) (periplasm) | H2O + Phosphatidylethanolamine (ditetradecanoyl, n-C14:0) => 2-Acyl-sn-glycero-3-phosphoethanolamine (n-C14:0) + H+ + Tetradecanoate (n-C14:0) | periplasm | - | - | -
Phospholipase A1 (phosphatidylethanolamine, n-C14:1) (periplasm) | H2O + Phosphatidylethanolamine (ditetradec-7-enoyl, n-C14:1) => 2-Acyl-sn-glycero-3-phosphoethanolamine (n-C14:1) + H+ + Tetradecenoate (n-C14:1) | periplasm | - | - | -
Phospholipase A1 (phosphatidylethanolamine, n-C16:0) (periplasm) | H2O + Phosphatidylethanolamine (dihexadecanoyl, n-C16:0) => 2-Acyl-sn-glycero-3-phosphoethanolamine (n-C16:0) + H+ + Hexadecanoate (n-C16:0) | periplasm | 3.1.1.32 | - | -
Phospholipase A1 (phosphatidylethanolamine, n-C16:1) (periplasm) | H2O + Phosphatidylethanolamine (dihexadec-9enoyl, n-C16:1) => 2-Acyl-sn-glycero-3-phosphoethanolamine (n-C16:1) + H+ + Hexadecenoate (n-C16:1) | periplasm | - | - | -
Phospholipase A1 (phosphatidylethanolamine, n-C18:0) (periplasm) | H2O + Phosphatidylethanolamine (dioctadecanoyl, n-C18:0) => 2-Acyl-sn-glycero-3-phosphoethanolamine (n-C18:0) + H+ + Octadecanoate (n-C18:0) | periplasm | 3.1.1.32 | - | -
Sulfite reductase | 5 H+ + 3 NADH + Sulfite => 3 H2O + Hydrogen sulfide + 3 NAD+ | cytosol | - | - | -
Diacylglycerol kinase (n-C14:1) | 1,2-Diacyl-sn-glycerol (ditetradec-7-enoyl, n-C14:1) + ATP => ADP + H+ + 1,2-ditetradec-7-enoyl-sn-glycerol 3-phosphate | cytosol | - | WP_010386528.1 or WP_013231297.1 | -
Phosphatidate phosphatase (n-C14:1) | H2O + 1,2-ditetradec-7-enoyl-sn-glycerol 3-phosphate => 1,2-Diacyl-sn-glycerol (ditetradec-7-enoyl, n-C14:1) + Phosphate | cytosol | - | - | -

Genes: WP_081457738.1, WP_010386528.1, WP_013231297.1, WP_010385965.1, WP_081457748.1, WP_010384569.1, WP_010385953.1, WP_010382864.1, WP_010386232.1, WP_013231142.1

Subsystem: Glycerophospholipid metabolism